# Xylene degradation - Klebsiella pneumoniae subsp. pneumoniae KPNIH32
KEGG pathway kpg00622
Organism: Klebsiella pneumoniae subsp. pneumoniae KPNIH32 (Prokaryotes > Bacteria > Enterobacteria > Klebsiella)
Derived from the reference map by orthology, which does not show that the pathway is active here.
Class: Metabolism > Xenobiotics biodegradation and metabolism

## Benzoate degradation, benzoate => catechol / methylbenzoate => methylcatechol (module M00551, complete in this genome)
1. Benzoate => (1R,6S)-1,6-Dihydroxycyclohexa-2,4-diene-1-carboxylate. Benzoate + NADH + H+ + Oxygen <=> (1R,6S)-1,6-Dihydroxycyclohexa-2,4-diene-1-carboxylate + NAD+ (R05621, EC 1.14.12.10). Catalysed by benzoate/toluate 1,2-dioxygenase subunit alpha: KPNIH32_14415; benzoate/toluate 1,2-dioxygenase subunit beta: KPNIH32_14410; benzoate/toluate 1,2-dioxygenase reductase component: KPNIH32_14405.
2. (1R,6S)-1,6-Dihydroxycyclohexa-2,4-diene-1-carboxylate => Catechol. (1R,6S)-1,6-Dihydroxycyclohexa-2,4-diene-1-carboxylate + NAD+ <=> Catechol + NADH + CO2 + H+ (R00813, EC 1.3.1.25). Catalysed by dihydroxycyclohexadiene carboxylate dehydrogenase: benD (KPNIH32_14400).
3. New starting compound: Toluate => cis-1,2-Dihydroxy-4-methylcyclohexa-3,5-diene-1-carboxylate. Toluate + Oxygen + NADH + H+ <=> cis-1,2-Dihydroxy-4-methylcyclohexa-3,5-diene-1-carboxylate + NAD+ (R05290, EC 1.14.12.-). Catalysed by benzoate/toluate 1,2-dioxygenase subunit alpha: KPNIH32_14415; benzoate/toluate 1,2-dioxygenase subunit beta: KPNIH32_14410; benzoate/toluate 1,2-dioxygenase reductase component: KPNIH32_14405.
4. cis-1,2-Dihydroxy-4-methylcyclohexa-3,5-diene-1-carboxylate => 4-Methylcatechol. cis-1,2-Dihydroxy-4-methylcyclohexa-3,5-diene-1-carboxylate + NAD+ <=> 4-Methylcatechol + CO2 + NADH + H+ (R05292, EC 1.3.1.67). Catalysed by dihydroxycyclohexadiene carboxylate dehydrogenase: benD.
5. New starting compound: o-Toluate => 1,2-Dihydroxy-6-methylcyclohexa-3,5-dienecarboxylate. o-Toluate + Oxygen + NADH + H+ <=> 1,2-Dihydroxy-6-methylcyclohexa-3,5-dienecarboxylate + NAD+ (R05428, EC 1.14.12.-). Catalysed by benzoate/toluate 1,2-dioxygenase subunit alpha: KPNIH32_14415; benzoate/toluate 1,2-dioxygenase subunit beta: KPNIH32_14410; benzoate/toluate 1,2-dioxygenase reductase component: KPNIH32_14405.
6. 1,2-Dihydroxy-6-methylcyclohexa-3,5-dienecarboxylate => 2,3-Dihydroxytoluene. 1,2-Dihydroxy-6-methylcyclohexa-3,5-dienecarboxylate + NAD+ <=> 2,3-Dihydroxytoluene + NADH + CO2 + H+ (R05314, EC 1.3.1.68). Catalysed by dihydroxycyclohexadiene carboxylate dehydrogenase: benD.
7. New starting compound: m-Methylbenzoate => 1,6-Dihydroxy-5-methylcyclohexa-2,4-dienecarboxylate. m-Methylbenzoate + NADH + Oxygen + H+ <=> 1,6-Dihydroxy-5-methylcyclohexa-2,4-dienecarboxylate + NAD+ (R05665, EC 1.14.12.-). Catalysed by benzoate/toluate 1,2-dioxygenase subunit alpha: KPNIH32_14415; benzoate/toluate 1,2-dioxygenase subunit beta: KPNIH32_14410; benzoate/toluate 1,2-dioxygenase reductase component: KPNIH32_14405.
8. 1,6-Dihydroxy-5-methylcyclohexa-2,4-dienecarboxylate => 2,3-Dihydroxytoluene. 1,6-Dihydroxy-5-methylcyclohexa-2,4-dienecarboxylate + NAD+ <=> 2,3-Dihydroxytoluene + CO2 + NADH + H+ (R05309, EC 1.3.1.-). Catalysed by dihydroxycyclohexadiene carboxylate dehydrogenase: benD.

## Xylene degradation, xylene => methylbenzoate (module M00537, partly present)
1. p-Xylene => 4-Methylbenzyl alcohol. Reaction R05288. No gene is listed for this step.
2. 4-Methylbenzyl alcohol => p-Tolualdehyde. 4-Methylbenzyl alcohol + NAD+ <=> p-Tolualdehyde + NADH + H+ (R05282, EC 1.1.1.90). Catalysed by aryl-alcohol dehydrogenase: KPNIH32_14800.
3. p-Tolualdehyde => Toluate. p-Tolualdehyde + NADP+ + H2O <=> Toluate + NADPH + H+ (R05289, EC 1.2.1.28). Catalysed by benzaldehyde dehydrogenase (NAD): KPNIH32_14655.
4. New starting compound: o-Xylene => 2-Methylbenzyl alcohol. Reaction R05442. No gene is listed for this step.
5. 2-Methylbenzyl alcohol => 2-Methylbenzaldehyde. 2-Methylbenzyl alcohol + NAD+ <=> 2-Methylbenzaldehyde + NADH + H+ (R05348, EC 1.1.1.90). Catalysed by aryl-alcohol dehydrogenase: KPNIH32_14800.
6. 2-Methylbenzaldehyde => o-Toluate. 2-Methylbenzaldehyde + NADP+ + H2O <=> o-Toluate + NADPH + H+ (R05663, EC 1.2.1.28). Catalysed by benzaldehyde dehydrogenase (NAD): KPNIH32_14655.
7. New starting compound: m-Xylene => 3-Methylbenzyl alcohol. Reaction R05443. No gene is listed for this step.
8. 3-Methylbenzyl alcohol => 3-Methylbenzaldehyde. 3-Methylbenzyl alcohol + NAD+ <=> 3-Methylbenzaldehyde + NADH + H+ (R05347, EC 1.1.1.90). Catalysed by aryl-alcohol dehydrogenase: KPNIH32_14800.
9. 3-Methylbenzaldehyde => m-Methylbenzoate. 3-Methylbenzaldehyde + NADP+ + H2O <=> m-Methylbenzoate + NADPH + H+ (R05664, EC 1.2.1.28). Catalysed by benzaldehyde dehydrogenase (NAD): KPNIH32_14655.

## Further reactions
  2-Hydroxy-2,4-pentadienoate => 4-Hydroxy-2-oxopentanoate. 2-Hydroxy-2,4-pentadienoate + H2O <=> 4-Hydroxy-2-oxopentanoate (R02601, EC 4.2.1.80). Catalysed by 2-keto-4-pentenoate hydratase: KPNIH32_15685.
  4-Hydroxy-2-oxopentanoate => Pyruvate + Acetaldehyde. Acetaldehyde + Pyruvate <=> 4-Hydroxy-2-oxopentanoate (R00750, EC 4.1.3.39). Catalysed by 4-hydroxy 2-oxovalerate aldolase: KPNIH32_15675.
  Acetaldehyde <=> Acetyl-CoA. Acetaldehyde + CoA + NAD+ <=> Acetyl-CoA + NADH + H+ (R00228, EC 1.2.1.10). Catalysed by acetaldehyde dehydrogenase: KPNIH32_15680.
  2-Hydroxy-5-methyl-cis,cis-muconate <=> 2-Oxo-5-methyl-cis-muconate (R05389, EC 5.3.2.6). Catalysed by 4-oxalocrotonate tautomerase: KPNIH32_14520.
  Toluate => cis-1,2-Dihydroxy-4-methylcyclohexa-3,5-diene-1-carboxylate. Toluate + Oxygen + NADPH + H+ <=> cis-1,2-Dihydroxy-4-methylcyclohexa-3,5-diene-1-carboxylate + NADP+ (R05291, EC 1.14.12.-). Catalysed by benzoate/toluate 1,2-dioxygenase subunit alpha: KPNIH32_14415; benzoate/toluate 1,2-dioxygenase subunit beta: KPNIH32_14410; benzoate/toluate 1,2-dioxygenase reductase component: KPNIH32_14405.
  cis-1,2-Dihydroxy-4-methylcyclohexa-3,5-diene-1-carboxylate => 4-Methylcatechol. cis-1,2-Dihydroxy-4-methylcyclohexa-3,5-diene-1-carboxylate + NADP+ <=> 4-Methylcatechol + CO2 + NADPH + H+ (R05293, EC 1.3.1.67). Catalysed by dihydroxycyclohexadiene carboxylate dehydrogenase: benD.

## Modules complete in this genome
  Benzoate degradation, benzoate => catechol / methylbenzoate => methylcatechol (M00551)
